One subsystem of akk_GCF_000020225.1 (Zhangjyfree/fast-mic-manuscript), a genome-scale metabolic model of an organism or community that the file does not name: 4 reactions and 4 genes.

1. dTTP:alpha-D-glucose-1-phosphate thymidylyltransferase, EC 2.7.7.24
   Glucose-1-phosphate + TTP <-> PPi + dTDPglucose  (cytosol)
   Genes: NC_010655_1_209
   KEGG R02328; MetaNetX MNXR99846

2. dTDPglucose 4,6-hydro-lyase, EC 4.2.1.46
   dTDPglucose -> H2O + dTDP-4-oxo-6-deoxy-D-glucose  (cytosol)
   Genes: NC_010655_1_210
   KEGG R06513; MetaNetX MNXR104761

3. dTDP-4-amino-4,6-dideoxy-D-galactose:2-oxoglutarate aminotransferase, EC 2.6.1.59
   2-Oxoglutarate + dTDP-4-amino-4,6-dideoxy-D-galactose <-> L-Glutamate + dTDP-4-oxo-6-deoxy-D-glucose  (cytosol)
   KEGG R04438; MetaNetX MNXR104758

4. dTDP-4-amino-4,6-dideoxy-D-glucose acetyltransferase, EC 4.6.1.12
   Acetyl-CoA + dTDP-4-amino-4,6-dideoxy-D-galactose -> H+ + CoA + dTDP-4-acetamido-4,6-dideoxy-D-galactose  (cytosol)
   Genes: NC_010655_1_1245 or NC_010655_1_1509
   KEGG R10142; MetaNetX MNXR104757

Genes: NC_010655_1_209, NC_010655_1_210, NC_010655_1_1245, NC_010655_1_1509

Subsystem: dTDP-N-acetylthomosamine biosynthesis